One subsystem of bsubtilis (hollowjellyfish0405/GEM-Analysis-gapseq-AlphaGEM-Zebrafish), a genome-scale metabolic model of an organism or community that the file does not name: 24 reactions and 7 genes.

1. L-Cystine L-Cysteine-lyase (deaminating), EC 4.4.1.1, 4.2.1.15
   H2O + L-Cystine <-> Pyruvate + NH3 + Thiocysteine  (cytosol)
   Genes: sp_O05394_O05394 or sp_O31631_O31631 or sp_O31632_O31632 or sp_Q08432_Q08432

2. Selenomethionine methanethiol-lyase (deaminating), EC 4.4.1.1, 4.2.1.15
   H2O + Selenomethionine <-> NH3 + 2-Oxobutyrate + Methaneselenol  (cytosol)
   Genes: sp_O05394_O05394 or sp_O31631_O31631 or sp_O31632_O31632

3. Selenocystathionine Lysteine-lyase (deaminating), EC 4.4.1.1, 4.2.1.15
   H2O + Selenocystathionine <-> NH3 + 2-Oxobutyrate + Selenocysteine  (cytosol)
   Genes: sp_O05394_O05394 or sp_O31631_O31631 or sp_O31632_O31632

4. O-Acetylhomoserine succinate-lyase (adding cysteine), EC 2.5.1.48
   Selenocysteine + O-Acetylhomoserine <-> H+ + Acetate + Selenocystathionine  (cytosol)
   Genes: sp_O05394_O05394 or sp_O31631_O31631 or sp_O31632_O31632

5. O-Acetyl-L-homoserine succinate-lyase (adding cysteine), EC 2.5.1.48
   O-Acetyl-L-homoserine + L-Cysteine <-> H+ + Acetate + Cystathionine  (cytosol)
   Genes: sp_O05394_O05394 or sp_O31631_O31631 or sp_O31632_O31632

6. L-cystathionine cysteine-lyase (deaminating; 2-oxobutanoate-forming), EC 4.4.1.1, 4.2.1.15
   H2O + Cystathionine -> NH3 + 2-Oxobutyrate + L-Cysteine  (cytosol)
   Genes: sp_O05394_O05394 or sp_O31631_O31631 or sp_O31632_O31632

7. L-Cysteine hydrogen-sulfide-lyase (deaminating; pyruvate-forming), EC 4.4.1.1, 4.2.1.15
   H2O + L-Cysteine -> H+ + Pyruvate + NH3 + H2S  (cytosol)
   Genes: sp_O05394_O05394 or sp_O31631_O31631 or sp_O31632_O31632 or sp_Q08432_Q08432

8. L-serine hydro-lyase (adding hydrogen sulfide, L-cysteine-forming), EC 4.2.1.22, 4.2.1.21
   H+ + L-Serine + H2S <-> H2O + L-Cysteine  (cytosol)
   Genes: sp_O05393_O05393 or sp_O34476_O34476 or sp_P37887_P37887

9. O-Succinyl-L-homoserine succinate-lyase (adding cysteine), EC 2.5.1.48
   H+ + Succinate + Cystathionine <-> L-Cysteine + O-Succinyl-L-homoserine  (cytosol)
   Genes: sp_O05394_O05394 or sp_O31631_O31631 or sp_O31632_O31632

10. O-Succinyl-L-homoserine succinate-lyase (adding cysteine), EC 2.5.1.48
   L-Cysteine + O-Succinyl-L-homoserine <-> H+ + Succinate + (2R)-2-azaniumyl-4-{[(2R)-2-azaniumyl-2-carboxylatoethyl]sulfanyl}butanoate  (cytosol)
   Genes: sp_O05394_O05394 or sp_O31631_O31631 or sp_O31632_O31632

11. O4-succinyl-L-homoserine:L-selenocysteine Se-(3-amino-3-carboxypropyl)transferase, EC 2.5.1.48
   Selenocysteine + O-Succinylhomoserine <-> H+ + Succinate + Selenocystathionine  (cytosol)
   Genes: sp_O05394_O05394 or sp_O31631_O31631 or sp_O31632_O31632

12. O4-succinyl-L-homoserine:hydrogen sulfide S-(3-amino-3-carboxypropyl)transferase, EC 2.5.1.48
   H2S + O-Succinyl-L-homoserine <-> Succinate + Homocysteine  (cytosol)
   Genes: sp_O05394_O05394 or sp_O31631_O31631 or sp_O31632_O31632

13. L-Serine hydro-lyase (adding homocysteine), EC 4.2.1.22, 4.2.1.21
   L-Serine + Homocysteine <-> H2O + Cystathionine  (cytosol)
   Genes: sp_O05393_O05393 or sp_O34476_O34476 or sp_P37887_P37887

14. Cystathionine L-homocysteine-lyase (deaminating), EC 4.4.1.13, 4.4.1.6, 4.4.1.8
   H2O + Cystathionine -> Pyruvate + NH3 + Homocysteine  (cytosol)
   Genes: sp_O05394_O05394 or sp_O31631_O31631 or sp_O31632_O31632 or sp_Q08432_Q08432

15. L-serine hydro-lyase (adding homocysteine; L-cystathionine-forming), EC 4.2.1.22, 4.2.1.21
   L-Serine + Homocysteine <-> H2O + (2R)-2-azaniumyl-4-{[(2R)-2-azaniumyl-2-carboxylatoethyl]sulfanyl}butanoate  (cytosol)
   Genes: sp_O05393_O05393 or sp_O34476_O34476 or sp_P37887_P37887

16. L-cystathionine L-homocysteine-lyase (deaminating; pyruvate-forming), EC 4.4.1.13, 4.4.1.6, 4.4.1.8
   H2O + (2R)-2-azaniumyl-4-{[(2R)-2-azaniumyl-2-carboxylatoethyl]sulfanyl}butanoate -> Pyruvate + NH3 + Homocysteine  (cytosol)
   Genes: sp_O05394_O05394 or sp_O31631_O31631 or sp_O31632_O31632 or sp_Q08432_Q08432

17. Selenocystathionine L-homocysteine-lyase (deaminating), EC 4.4.1.13, 4.4.1.6, 4.4.1.8
   H2O + Selenocystathionine -> Pyruvate + NH3 + Selenohomocysteine  (cytosol)
   Genes: sp_O05394_O05394 or sp_O31631_O31631 or sp_O31632_O31632 or sp_Q08432_Q08432

18. L-Serine hydro-lyase (adding homocysteine), EC 4.2.1.22, 4.2.1.21
   L-Serine + Selenohomocysteine <-> H2O + Selenocystathionine  (cytosol)
   Genes: sp_O05393_O05393 or sp_O34476_O34476 or sp_P37887_P37887

19. O-phosphorylhomoserine:selenocysteine Se-(3-amino-3-carboxypropyl)transferase, EC 2.5.1.48
   Selenocysteine + O-Phosphorylhomoserine <-> Phosphate + H+ + Selenocystathionine  (cytosol)
   Genes: sp_O05394_O05394 or sp_O31631_O31631 or sp_O31632_O31632

20. O-succinylhomoserine lyase (methanethiol), EC 2.5.1.48
   MTTL + O-Succinyl-L-homoserine -> H+ + L-Methionine + Succinate  (cytosol)
   Genes: sp_O05394_O05394 or sp_O31631_O31631 or sp_O31632_O31632

21. O-phosphorylhomoserine:selenocysteine Se-(3-amino-3-carboxypropyl)transferase, EC 2.5.1.48
   O-Phospho-L-homoserine + Selenocysteine -> Phosphate + Selenocystathionine  (cytosol)
   Genes: sp_O05394_O05394 or sp_O31631_O31631 or sp_O31632_O31632

22. S-Alkyl-L-cysteine alkylthiol-lyase (deaminating), EC 4.4.1.13, 4.4.1.6, 4.4.1.8
   H2O + H+ + S-Alkyl-L-cysteine -> Pyruvate + NH3 + Alkyl thiol  (cytosol)
   Genes: sp_O05394_O05394 or sp_O31631_O31631 or sp_O31632_O31632 or sp_Q08432_Q08432

23. RS-CH2-CH(NH3+)COO- thiol-lyase (deaminating), EC 4.4.1.13, 4.4.1.6, 4.4.1.8
   H2O + H+ + S-Aryl-L-cysteine -> Pyruvate + NH3 + RSH  (cytosol)
   Genes: sp_O05394_O05394 or sp_O31631_O31631 or sp_O31632_O31632 or sp_Q08432_Q08432

24. 2-Aminobut-2-enoate aminohydrolase (spontaneous), EC 4.4.1.1, 4.2.1.15
   H2O + 2-Aminobut-2-enoate -> NH3 + 2-Oxobutyrate  (cytosol)
   Genes: sp_O05394_O05394 or sp_O31631_O31631 or sp_O31632_O31632

Genes: sp_O05394_O05394, sp_O31631_O31631, sp_O31632_O31632, sp_Q08432_Q08432, sp_O05393_O05393, sp_O34476_O34476, sp_P37887_P37887

Subsystem: homocysteine and cysteine interconversion